Arginine and proline metabolism in Acinetobacter baumannii Ab11111
Subsystem of AGORA2 Acinetobacter baumannii Ab11111, a genome-scale metabolic model of Acinetobacter baumannii Ab11111, version 2.01. It holds 26 reactions and 34 genes.

1. trans-4-Hydroxy-L-proline 2-epimerase (4HPROI), EC 5.1.1.8
   trans-4-hydroxy-L-proline ⇌ cis-4-Hydroxy-D-proline  (cytosol)
   Genes: W9G_RS16470
   MetaNetX MNXR85052

2. cis-4-Hydroxy-D-proline:oxygen oxidoreductase (deaminating) (4HPROOX), EC 1.4.3.3
   cis-4-Hydroxy-D-proline + O2 → 1-Pyrroline-4-hydroxy-2-carboxylate + Hydrogen peroxide + H+  (cytosol)
   Genes: W9G_RS16465
   MetaNetX MNXR5468

3. 1-Pyrroline-4-hydroxy-2-carboxylate aminohydrolase (decyclizing) (1P4H2CBXLAH), EC 3.5.4.22
   1-Pyrroline-4-hydroxy-2-carboxylate + H2O + H+ ⇌ 2,5-Dioxopentanoate + Ammonium  (cytosol)
   Genes: W9G_RS16485
   MetaNetX MNXR93752

4. 5-deoxyadenosine nuclosidase (5DOAN)
   5-Deoxyadenosine + H2O → 5-deoxyribose + Adenine  (cytosol)

5. acetylglutamate kinase (ACGK), EC 2.7.2.8
   N-acetyl-L-glutamate(2-) + ATP → N-acetyl-L-gamma-glutamyl phosphate(3-) + ADP  (cytosol)
   Genes: 1168588.3.3212_19_1.peg
   MetaNetX MNXR382

6. acetylornithine transaminase (ACOTA), EC 2.6.1.11
   N(2)-acetyl-L-ornithine + 2-Oxoglutarate ⇌ 2-acetamido-5-oxopentanoate + L-glutamate  (cytosol)
   Genes: 1168588.3.1741_7.peg
   MetaNetX MNXR30610

7. glutamate 5-kinase (GLU5K), EC 2.7.2.11
   ATP + L-glutamate → ADP + L-Glutamate 5-phosphate  (cytosol)
   Genes: 1168588.3.1081.peg
   MetaNetX MNXR32778

8. Glutamate-5-semialdehyde dehydrogenase, reversible (G5SDr), EC 1.2.1.41
   L-Glutamate 5-phosphate + H+ + NADPH ⇌ L-Glutamate 5-semialdehyde + NADP+ + phosphate  (cytosol)
   Genes: 1168588.3.3379.peg
   MetaNetX MNXR2454

9. Adenosylmethionine Decarboxylase (ADMDC), EC 4.1.1.50
   S-Adenosyl-L-methionine + H+ → S-Adenosylmethioninamine + CO2  (cytosol)
   Rhea 15984; KEGG R00178; MetaNetX MNXR95455

10. allophanate hydrolase (ALPHNH), EC 3.5.1.54
   Allophanate + H2O + 3 H+ → 2 CO2 + 2 Ammonium  (cytosol)
   Genes: W9G_RS16650 or (W9G_RS16735 and W9G_RS16735)
   MetaNetX MNXR81667

11. Arginine deiminase (ARGDA), EC 3.5.3.6
   L-arginine + H2O → L-citrulline + Ammonium  (cytosol)
   MetaNetX MNXR81722

12. Arginine succinyltransferase (AST), EC 2.3.1.109
   L-arginine + Succinyl-CoA → CoA + H+ + N2-Succinyl-L-arginine  (cytosol)
   Genes: W9G_RS17850 or W9G_RS06430
   MetaNetX MNXR879

13. Succinylarginine dihydrolase (SADH), EC 2.6.1.69
   2 H2O + 2 H+ + N2-Succinyl-L-arginine → CO2 + 2 Ammonium + N2-Succinyl-L-ornithine  (cytosol)
   Genes: W9G_RS06440
   MetaNetX MNXR84149

14. Succinylornithine transaminase (SOTA), EC 2.6.1.81
   2-Oxoglutarate + N2-Succinyl-L-ornithine → L-glutamate + N2-Succinyl-L-glutamate 5-semialdehyde  (cytosol)
   Genes: W9G_RS17855 or W9G_RS06425
   MetaNetX MNXR32423

15. Succinylglutamic semialdehyde dehydrogenase (SGSAD), EC 1.2.1.71
   H2O + NAD+ + N2-Succinyl-L-glutamate 5-semialdehyde → 2 H+ + NADH + N2-Succinyl-L-glutamate  (cytosol)
   Genes: W9G_RS06435
   MetaNetX MNXR4831

16. Succinylglutamate desuccinylase (SGDS), EC 3.5.1.96
   H2O + N2-Succinyl-L-glutamate → L-glutamate + Succinate  (cytosol)
   Genes: W9G_RS06445
   MetaNetX MNXR32394

17. Carbamate kinase (CBMKr), EC 2.7.2.2
   ATP + CO2 + Ammonium ⇌ ADP + Carbamoyl phosphate + 2 H+  (cytosol)
   MetaNetX MNXR81878

18. L-Erythro-4-Hydroxyglutamate:2-Oxoglutarate Aminotransferase (EHGLAT), EC 2.6.1.1
   2-Oxoglutarate + erythro-4-hydroxy-L-glutamate(1-) → 4-hydroxy-2-oxoglutarate(2-) + L-glutamate  (cytosol)
   Genes: W9G_RS22575 or W9G_RS09765 or W9G_RS04830 or W9G_RS15610 or W9G_RS15860
   MetaNetX MNXR33771

19. 2-dehydro-3-deoxy-phosphogluconate aldolase (DDPGA), EC 4.1.2.14
   4-hydroxy-2-oxoglutarate(2-) ⇌ glyoxylate + Pyruvate  (cytosol)
   Genes: W9G_RS21145 and W9G_RS21145
   MetaNetX MNXR1487

20. methylthioadenosine nucleosidase (MTAN), EC 3.2.2.16
   5-Methylthioadenosine + H2O → 5-Methylthio-D-ribose + Adenine  (cytosol)
   Genes: W9G_RS23465 and W9G_RS23465
   MetaNetX MNXR3638

21. ornithine transaminase (ORNTA), EC 2.6.1.13
   2-Oxoglutarate + Ornithine → L-Glutamate 5-semialdehyde + L-glutamate  (cytosol)
   MetaNetX MNXR32050

22. L-ProlineNADP+ 5-oxidoreductase (P5CRyr), EC 1.5.1.2
   NADP+ + L-proline ⇌ 1-Pyrroline-5-carboxylate + 2 H+ + NADPH  (cytosol)
   Genes: W9G_RS16995 or W9G_RS20550 or W9G_RS16985
   MetaNetX MNXR7299

23. L-ProlineNAD+ 5-Oxidoreductase (PRO1x), EC 1.5.1.2, 1.5.99.8
   NAD+ + L-proline → 1-Pyrroline-5-carboxylate + 2 H+ + NADH  (cytosol)
   Genes: W9G_RS20550 or W9G_RS16995 or W9G_RS16985
   Rhea 14108; KEGG R01248; MetaNetX MNXR102303

24. Proline Dehydrogenase (PROD2), EC 1.5.-.-, 1.5.99.8
   FAD + L-proline → 1-Pyrroline-5-carboxylate + FADH2 + H+  (cytosol)
   Genes: W9G_RS15260
   KEGG R10507; MetaNetX MNXR103187

25. Proline dehydrogenase (trans-4-Hydroxy-L-proline) (PROD3), EC 1.5.99.8
   trans-4-hydroxy-L-proline + FAD ⇌ L-1-Pyrroline-3-hydroxy-5-carboxylate + FADH2 + H+  (cytosol)
   Genes: W9G_RS15260
   MetaNetX MNXR85051

26. urease (UREA), EC 3.5.1.5
   H2O + 2 H+ + Urea → CO2 + 2 Ammonium  (cytosol)
   Genes: (W9G_RS18610 and W9G_RS18605 and W9G_RS18615) or (W9G_RS18600 and W9G_RS18590 and W9G_RS18620 and W9G_RS18595)
   MetaNetX MNXR84402

Genes: W9G_RS16485, W9G_RS16470, W9G_RS16465, 1168588.3.3212_19_1.peg, 1168588.3.1741_7.peg, W9G_RS16650, W9G_RS16735, W9G_RS17850, W9G_RS06430, W9G_RS21145, W9G_RS22575, W9G_RS09765, W9G_RS04830, W9G_RS15610, W9G_RS15860, 1168588.3.3379.peg, 1168588.3.1081.peg, W9G_RS23465, W9G_RS16995, W9G_RS20550, W9G_RS16985, W9G_RS15260, W9G_RS06440, W9G_RS06445, W9G_RS06435, W9G_RS17855, W9G_RS06425, W9G_RS18610, W9G_RS18605, W9G_RS18615, W9G_RS18600, W9G_RS18590, W9G_RS18620, W9G_RS18595